A KEGG organism pathway
Organism: Pseudoalteromonas sp. A25 (Prokaryotes > Bacteria > other Gammaproteobacteria > Pseudoalteromonas)
The steps and any description are KEGG's general ones. This genome's genes are matched to them by orthology.

Reaction sequence 1
Step 1: Sulfate <=> Adenylyl sulfate. ATP + Sulfate <=> Diphosphate + Adenylyl sulfate (R00529, EC 2.7.7.4). Catalysed by sulfate adenylyltransferase subunit 1: cysN (PA25_31190); sulfate adenylyltransferase subunit 2: cysD (PA25_31180).
Step 2: Adenylyl sulfate => 3'-Phosphoadenylyl sulfate. ATP + Adenylyl sulfate <=> ADP + 3'-Phosphoadenylyl sulfate (R00509, EC 2.7.1.25). Catalysed by adenylylsulfate kinase: cysC (PA25_31210).
Step 3: 3'-Phosphoadenylyl sulfate => Sulfite. Thioredoxin + 3'-Phosphoadenylyl sulfate <=> Thioredoxin disulfide + Sulfite + Adenosine 3',5'-bisphosphate (R02021, EC 1.8.4.8). Catalysed by phosphoadenosine phosphosulfate reductase: cysH (PA25_01070).
Step 4: Sulfite <=> Hydrogen sulfide. Hydrogen sulfide + 3 NADP+ + 3 H2O <=> Sulfite + 3 NADPH + 3 H+ (R00858, EC 1.8.1.2). Catalysed by sulfite reductase (NADPH) flavoprotein alpha-component: PA25_01050; sulfite reductase (NADPH) hemoprotein beta-component: cysI (PA25_01060).

Reaction sequence 2
Step 1: L-Serine => O-Acetyl-L-serine. L-Serine + Acetyl-CoA <=> O-Acetyl-L-serine + CoA (R00586, EC 2.3.1.30). Catalysed by serine O-acetyltransferase: PA25_26420.
Step 2: O-Acetyl-L-serine + Hydrogen sulfide => L-Cysteine. O-Acetyl-L-serine + Hydrogen sulfide <=> L-Cysteine + Acetate (R00897, EC 2.5.1.47). Catalysed by cysteine synthase: cysK (PA25_20660).

Further reactions
  3'-Phosphoadenylyl sulfate => Adenylyl sulfate. 3'-Phosphoadenylyl sulfate + H2O <=> Adenylyl sulfate + Orthophosphate (R00508, EC 3.1.3.7). Catalysed by 3'(2'), 5'-bisphosphate nucleotidase: cysQ_1 (PA25_01230), cysQ_2 (PA25_31220).
  O-Succinyl-L-homoserine + Hydrogen sulfide => Succinate + L-Homocysteine. O-Succinyl-L-homoserine + Hydrogen sulfide <=> L-Homocysteine + Succinate (R01288, EC 2.5.1.48). Catalysed by cystathionine gamma-synthase: metB (PA25_30060).
  Thiosulfate => Sulfite. Thiosulfate + Cyanide ion <=> Sulfite + Thiocyanate (R01931, EC 2.8.1.1). Catalysed by thiosulfate/3-mercaptopyruvate sulfurtransferase: PA25_28810; thiosulfate sulfurtransferase: glpE (PA25_07640).
  L-Homoserine => O-Succinyl-L-homoserine. Succinyl-CoA + L-Homoserine <=> CoA + O-Succinyl-L-homoserine (R01777, EC 2.3.1.46). Catalysed by homoserine O-succinyltransferase/O-acetyltransferase: metA (PA25_13130).

Name of this pathway: Sulfur metabolism - Pseudoalteromonas sp. A25
KEGG pathway psaz00920
Class: Metabolism > Energy metabolism

Modules complete in this genome
  Cysteine biosynthesis, serine => cysteine (M00021)
  Assimilatory sulfate reduction, sulfate => H2S (M00176)
